L-isoleucine biosynthesis III in an organism or community that the file does not name
Subsystem of BT (cumbof/muODE), a genome-scale metabolic model of an organism or community that the file does not name. It holds 16 reactions and 5 genes.

reaction | equation | compartment | EC | gene rule | PMID
rxn00736_c0: methyloxaloacetate carboxy-lyase (2-oxobutanoate-forming) | H+ + Methyloxaloacetate => CO2 + 2-Oxobutyrate | cytosol | 4.1.1.112 | CP092641_1_4428 or CP092641_1_4435 | -
rxn03194_c0: (S)-2-Aceto-2-hydroxybutanoate pyruvate-lyase (carboxylating) | 2-Hydroxyethyl-ThPP + 2-Oxobutyrate <=> TPP + 2-Aceto-2-hydroxybutanoate | cytosol | 2.2.1.6 | CP092641_1_4827 | -
rxn00011_c0: pyruvate:thiamin diphosphate acetaldehydetransferase (decarboxylating) | Pyruvate + H+ + TPP => CO2 + 2-Hydroxyethyl-ThPP | cytosol | 2.2.1.6 | CP092641_1_4827 | -
rxn02185_c0: 2-Acetolactate pyruvate-lyase (carboxylating) | ALCTT + TPP <=> Pyruvate + 2-Hydroxyethyl-ThPP | cytosol | 2.2.1.6 | CP092641_1_4827 | -
rxn00003_c0: pyruvate:pyruvate acetaldehydetransferase (decarboxylating) | 2 Pyruvate + H+ => CO2 + ALCTT | cytosol | 2.2.1.6 | CP092641_1_4827 | -
rxn08043_c0: pyruvate:2-oxobutanoate acetaldehydetransferase (decarboxylating) | Pyruvate + H+ + 2-Oxobutyrate => CO2 + 2-Aceto-2-hydroxybutanoate | cytosol | 2.2.1.6 | CP092641_1_4827 | -
rxn08764_c0: ketol-acid reductoisomerase (2-Acetolactate) | H+ + NADPH + 2-Aceto-2-hydroxybutanoate <=> NADP + 2,3-Dihydroxy-3-methylvalerate | cytosol | 1.1.1.383 | - | -
rxn03437_c0: (R)-2,3-Dihydroxy-3-methylpentanoate hydro-lyase | 2,3-Dihydroxy-3-methylvalerate => H2O + 3MOP | cytosol | 4.2.1.9 | CP092641_1_4828 | -
rxn01575_c0: L-Isoleucine:2-oxoglutarate aminotransferase | 2-Oxoglutarate + L-Isoleucine <=> L-Glutamate + 3MOP | cytosol | 2.6.1.42 | CP092641_1_1786 | -
rxn00806_c0: L-Leucine:2-oxoglutarate aminotransferase | 2-Oxoglutarate + L-Leucine <=> L-Glutamate + 4MOP | cytosol | 2.6.1.42 | CP092641_1_1786 | -
rxn00903_c0: L-Valine:2-oxoglutarate aminotransferase | 2-Oxoglutarate + L-Valine <=> L-Glutamate + 3-Methyl-2-oxobutanoate | cytosol | 2.6.1.42 | CP092641_1_1786 | -
rxn09889_c0: dihydroxy-acid dehydratase (2,3-dihydroxy-3-methylpentanoate) | 2,3-Dihydroxy-3-methylvalerate => H2O + (R)-2-Oxo-3-methylpentanoate | cytosol | 4.2.1.9 | CP092641_1_4828 | -
rxn15021_c0: pyruvate:pyruvate acetaldehydetransferase (decarboxylating) | 2 Pyruvate + H+ => CO2 + (2S)-2-hydroxy-2-methyl-3-oxobutanoate | cytosol | 2.2.1.6 | CP092641_1_4827 | -
rxn15491_c0: (S)-2-Acetolactate pyruvate-lyase (carboxylating) | TPP + (2S)-2-hydroxy-2-methyl-3-oxobutanoate <=> Pyruvate + 2-Hydroxyethyl-ThPP | cytosol | 2.2.1.6 | CP092641_1_4827 | -
rxn00898_c0: 2,3-Dihydroxy-3-methylbutanoate hydro-lyase | 2,3-Dihydroxy-isovalerate => H2O + 3-Methyl-2-oxobutanoate | cytosol | 4.2.1.9 | CP092641_1_4828 | -
rxn15467_c0: (R)-2,3-Dihydroxy-3-methylbutanoate hydro-lyase | (2R)-2,3-dihydroxy-3-methylbutanoate => H2O + 3-Methyl-2-oxobutanoate | cytosol | 4.2.1.9 | CP092641_1_4828 | -

Genes: CP092641_1_4827, CP092641_1_4428, CP092641_1_4435, CP092641_1_1786, CP092641_1_4828